AGORA2 Escherichia fergusonii ECD227: Drug metabolism
Organism: Escherichia fergusonii ECD227
12 reactions and 5 genes.

1. Dihydrouracil Dehydrogenase (NADP) (5,6-dihydro-fluorouracil) (56DFURADH)
   5,6-Dihydro-5-fluorouracil + NADP+ ⇌ 5-Fluorouracil + H+ + NADPH  (cytosol)
   Genes: 981367.3.2262_36.peg

2. 5-aminosalicylic acid acetylation (AC5ASAc)
   5-Aminosalicylic Acid (Mesalamine) + Acetyl-CoA → N-Acetyl-5-Aminosalicylic Acid + CoA  (cytosol)
   Genes: 981367.3.1482_48.peg or 981367.3.1489_48.peg or 981367.3.953_48.peg

3. Glycerone Phosphate Phosphohydrolase (Fostamatinib), periplasmatic (ALKP_R788epp)
   O2 [periplasm] + R788 (Fostamatinib) [periplasm] → CO2 [periplasm] + H+ [cytosol] + phosphate [cytosol] + R406 [periplasm]

4. Chloramphenicol Microbiota nitroreduction, periplasmatic (CAP_NRepp)
   Chloramphenicol [periplasm] + H+ [cytosol] + NADPH [cytosol] ⇌ H2O [cytosol] + NADP+ [cytosol] + Nitrosochloramphenicol [periplasm]

5. Cytochrome Cbb3 oxidase (Ubiquinol), periplasmatic (CCOuqpp)
   4 H+ [cytosol] + 0.5 O2 [cytosol] + Ubiquinol-8 [cytosol] → H2O [cytosol] + 4 H+ [periplasm] + Ubiquinone-8 [cytosol]

6. Clonazepam Microbiota nitroreduction, periplasmatic (CZP_NRepp)
   Clonazepam [periplasm] + 3 H+ [cytosol] + 3 NADPH [cytosol] ⇌ 7-Aminoclonazepam [periplasm] + 2 H2O [cytosol] + 3 NADP+ [cytosol]

7. Cytosine Deaminase (5-Fluorocytosine) (FCSND)
   5-Fluorocytosine + H2O + H+ → 5-Fluorouracil + Ammonium  (cytosol)
   Genes: 981367.3.2765.peg

8. Cytosine Deaminase (5-Fluorocytosine), periplasmatic (FCSNDepp)
   5-Fluorocytosine + H2O + H+ → 5-Fluorouracil + Ammonium  (periplasm)

9. H+/K+ Gastric/Non-Gastric P-ATPase And ABC ATPase, periplasmatic (HKtpp), EC 3.6.3.10, 3.6.3.12
   ATP [cytosol] + H2O [cytosol] + potassium [periplasm] → ADP [cytosol] + H+ [periplasm] + potassium [cytosol] + phosphate [cytosol]

10. 5-aminosalicylic acid acetylation (ISNZDAc)
   Acetyl-CoA + Isoniazid ⇌ N-Acetylisoniazid + CoA  (cytosol)
   Genes: 981367.3.1482_48.peg or 981367.3.1489_48.peg or 981367.3.953_48.peg

11. Nitrazepam Microbiota nitroreduction, periplasmatic (NZP_NRepp)
   3 H+ [periplasm] + 3 NADPH [cytosol] + Nitrazepam, Benzalin, Neozepam [periplasm] ⇌ 7-Amino Nitrozepam [periplasm] + 2 H2O [periplasm] + 3 NADP+ [cytosol]

12. NAD(P) transhydrogenase, periplasmatic (THD2pp), EC 1.6.1.1
   2 H+ [periplasm] + NADH [cytosol] + NADP+ [cytosol] → 2 H+ [cytosol] + NAD+ [cytosol] + NADPH [cytosol]

Genes: 981367.3.2262_36.peg, 981367.3.1482_48.peg, 981367.3.1489_48.peg, 981367.3.953_48.peg, 981367.3.2765.peg